Drug metabolism in Campylobacter coli 1957
Subsystem of AGORA2 Campylobacter coli 1957, a genome-scale metabolic model of Campylobacter coli 1957, version 2.01. It holds 4 reactions and 1 gene.

reaction | equation | compartment | EC | gene rule | PMID
CAP_NR: Chloramphenicol Microbiota nitroreduction | Chloramphenicol + H+ + NADPH <-> H2O + NADP+ + Nitrosochloramphenicol | cytosol | - | 887297.3.956.peg | -
CCOuqpp: Cytochrome Cbb3 oxidase (Ubiquinol), periplasmatic | 4 H+ [cytosol] + 0.5 O2 [cytosol] + Ubiquinol-8 [cytosol] -> H2O [cytosol] + 4 H+ [periplasm] + Ubiquinone-8 [cytosol] | several | - | - | -
CZP_NR: Clonazepam Microbiota nitroreduction | Clonazepam + 3 H+ + 3 NADPH <-> 7-Aminoclonazepam + 2 H2O + 3 NADP+ | cytosol | - | 887297.3.956.peg | -
NZP_NR: Nitrazepam Microbiota nitroreduction | 3 H+ + 3 NADPH + Nitrazepam, Benzalin, Neozepam <-> 7-Amino Nitrozepam + 2 H2O + 3 NADP+ | cytosol | - | 887297.3.956.peg | -